Pyrimidine Ribonucleosides Degradation (SMP0501479)

Organism: Parabacteroides sp. 2_1_7
Category: Metabolite Pathway / Metabolic
Propagated by homology from SMP0002038

Summary:
Cytidine and uridine are transported through their corresponding nucleoside hydrogen symporters. Once cytidine is incorporated into the cytosol, it is deaminated through a reaction with water and a hydrogen ion through a cytidine deaminase resulting in the release of ammonium and uridine. Uridine is then lyased by a phosphate through a uridine phosphorylase resulting in the release of a uracil and an alpha-D-ribose-1-phosphate. This compound is then transformed into an isomer D-ribose 5-phosphate through an alpha-D-ribose 1,5-phosphomutase. This compound is then incorporated into the pentose phosphate pathway.